Pathway: Microbial metabolism in diverse environments - Brucella abortus bv. 6 870 (part 1 of 2)
KEGG pathway babr01120
Organism: Brucella abortus bv. 6 870 (Prokaryotes > Bacteria > Alphaproteobacteria > Brucella)
Projected from a reference pathway through KEGG orthologs, so not all of it need apply to this organism.
Class: Pathway map

Pentose phosphate pathway (Pentose phosphate cycle) (module M00004, complete in this genome):
Step 1: beta-D-Glucose 6-phosphate <=> D-Glucono-1,5-lactone 6-phosphate. beta-D-Glucose 6-phosphate + NADP+ <=> D-Glucono-1,5-lactone 6-phosphate + NADPH + H+ (R02736, EC 1.1.1.363, 1.1.1.49). Catalysed by glucose-6-phosphate 1-dehydrogenase: zwf (DO74_2862). Alternatively: beta-D-Glucose 6-phosphate + NAD+ <=> D-Glucono-1,5-lactone 6-phosphate + NADH + H+ (R10907, EC 1.1.1.363). Catalysed by glucose-6-phosphate 1-dehydrogenase: zwf.
Step 2: D-Glucono-1,5-lactone 6-phosphate <=> 6-Phospho-D-gluconate. D-Glucono-1,5-lactone 6-phosphate + H2O <=> 6-Phospho-D-gluconate (R02035, EC 3.1.1.31). Catalysed by 6-phosphogluconolactonase: pgl (DO74_2861).
Step 3: 6-Phospho-D-gluconate <=> D-Ribulose 5-phosphate. 6-Phospho-D-gluconate + NADP+ <=> D-Ribulose 5-phosphate + CO2 + NADPH + H+ (R01528, EC 1.1.1.44). Catalysed by 6-phosphogluconate dehydrogenase: gnd (DO74_2339). Alternatively: 6-Phospho-D-gluconate + NAD+ <=> D-Ribulose 5-phosphate + CO2 + NADH + H+ (R10221, EC 1.1.1.343). Catalysed by 6-phosphogluconate dehydrogenase: gnd.
Step 4: D-Ribulose 5-phosphate <=> D-Xylulose 5-phosphate (R01529, EC 5.1.3.1). Catalysed by ribulose-phosphate 3-epimerase: rpe (DO74_1027).
Step 5: From the product of step 3: D-Ribulose 5-phosphate <=> D-Ribose 5-phosphate. D-Ribose 5-phosphate <=> D-Ribulose 5-phosphate (R01056, EC 5.3.1.6). Catalysed by ribose 5-phosphate isomerase A: rpiA (DO74_875).
Step 6: D-Ribose 5-phosphate + D-Xylulose 5-phosphate <=> Sedoheptulose 7-phosphate + D-Glyceraldehyde 3-phosphate. Sedoheptulose 7-phosphate + D-Glyceraldehyde 3-phosphate <=> D-Ribose 5-phosphate + D-Xylulose 5-phosphate (R01641, EC 2.2.1.1). Catalysed by transketolase: tkt (DO74_200).
Step 7: Sedoheptulose 7-phosphate + D-Glyceraldehyde 3-phosphate <=> D-Erythrose 4-phosphate + D-Fructose 6-phosphate (R08575, EC 2.2.1.2). Catalysed by transaldolase: fsa (DO74_134).
Step 8: D-Erythrose 4-phosphate + D-Xylulose 5-phosphate <=> D-Fructose 6-phosphate + D-Glyceraldehyde 3-phosphate. D-Fructose 6-phosphate + D-Glyceraldehyde 3-phosphate <=> D-Erythrose 4-phosphate + D-Xylulose 5-phosphate (R01067, EC 2.2.1.1). Catalysed by transketolase: tkt.
Step 9: D-Fructose 6-phosphate <=> alpha-D-Glucose 6-phosphate. alpha-D-Glucose 6-phosphate <=> D-Fructose 6-phosphate (R13199, EC 5.3.1.9). Catalysed by glucose-6-phosphate isomerase: DO74_1551.
Step 10: alpha-D-Glucose 6-phosphate <=> beta-D-Glucose 6-phosphate (R02739, EC 5.3.1.9). Catalysed by glucose-6-phosphate isomerase: DO74_1551.

Denitrification, nitrate => nitrogen (module M00529, complete in this genome):
Step 1: Nitrate <=> Nitrite. Nitrite + Acceptor + H2O <=> Nitrate + Reduced acceptor (R00798, EC 1.7.99.-). Catalysed by nitrate reductase / nitrite oxidoreductase, alpha subunit: DO74_2166; nitrate reductase / nitrite oxidoreductase, beta subunit: narH (DO74_2167); nitrate reductase gamma subunit: narI (DO74_2169).
Step 2: Nitrite <=> Nitric oxide. Nitric oxide + H2O + Ferricytochrome c <=> Nitrite + Ferrocytochrome c + H+ (R00783, EC 1.7.2.1). Catalysed by nitrite reductase (NO-forming): nirK (DO74_2202). Alternatively: Nitric oxide + H2O + Oxidized azurin <=> Nitrite + Reduced azurin + H+ (R00785, EC 1.7.2.1). Catalysed by nitrite reductase (NO-forming): nirK.
Step 3: Nitric oxide <=> Nitrous oxide. 2 Nitric oxide + 2 Ferrocytochrome c + 2 H+ <=> Nitrous oxide + 2 Ferricytochrome c + H2O (R00294, EC 1.7.2.5). Catalysed by nitric oxide reductase subunit C: norC (DO74_2213); nitric oxide reductase subunit B: norB (DO74_2212).
Step 4: Nitrous oxide <=> Nitrogen. Nitrogen + 2 Ferricytochrome c + H2O <=> Nitrous oxide + 2 Ferrocytochrome c + 2 H+ (R02804, EC 1.7.2.4). Catalysed by nitrous-oxide reductase: nosZ (DO74_2189).

Entner-Doudoroff pathway, glucose-6P => glyceraldehyde-3P + pyruvate (module M00008, complete in this genome):
Step 1: beta-D-Glucose 6-phosphate <=> D-Glucono-1,5-lactone 6-phosphate. Reaction R02736 (zwf), as in step 1 of module M00004.
Step 2: D-Glucono-1,5-lactone 6-phosphate <=> 6-Phospho-D-gluconate. Reaction R02035 (pgl), as in step 2 of module M00004.
Step 3: 6-Phospho-D-gluconate <=> 2-Dehydro-3-deoxy-6-phospho-D-gluconate. 6-Phospho-D-gluconate <=> 2-Dehydro-3-deoxy-6-phospho-D-gluconate + H2O (R02036, EC 4.2.1.12). Catalysed by phosphogluconate dehydratase: edd (DO74_2860).
Step 4: 2-Dehydro-3-deoxy-6-phospho-D-gluconate <=> D-Glyceraldehyde 3-phosphate + Pyruvate (R05605, EC 4.1.2.14). Catalysed by 2-dehydro-3-deoxyphosphogluconate aldolase / (4S)-4-hydroxy-2-oxoglutarate aldolase: eda (DO74_2362).

Assimilatory sulfate reduction, sulfate => H2S (module M00176, complete in this genome):
Step 1: Sulfate <=> Adenylyl sulfate. ATP + Sulfate <=> Diphosphate + Adenylyl sulfate (R00529, EC 2.7.7.4). Catalysed by bifunctional enzyme CysN/CysC: cysC (DO74_1674); sulfate adenylyltransferase subunit 2: cysD (DO74_1675).
Step 2: Adenylyl sulfate <=> 3'-Phosphoadenylyl sulfate. ATP + Adenylyl sulfate <=> ADP + 3'-Phosphoadenylyl sulfate (R00509, EC 2.7.1.25). Catalysed by bifunctional enzyme CysN/CysC: cysC.
Step 3: 3'-Phosphoadenylyl sulfate <=> Sulfite. Thioredoxin + 3'-Phosphoadenylyl sulfate <=> Thioredoxin disulfide + Sulfite + Adenosine 3',5'-bisphosphate (R02021, EC 1.8.4.8). Catalysed by phosphoadenosine phosphosulfate reductase: cysH (DO74_1685).
Step 4: Sulfite <=> Hydrogen sulfide. Hydrogen sulfide + 3 NADP+ + 3 H2O <=> Sulfite + 3 NADPH + 3 H+ (R00858, EC 1.8.1.2). Catalysed by sulfite reductase (NADPH) flavoprotein alpha-component: DO74_2225; sulfite reductase (NADPH) hemoprotein beta-component: DO74_1686.

CAM (Crassulacean acid metabolism), light (module M00169, complete in this genome):
Step 1: (S)-Malate <=> Pyruvate + CO2. (S)-Malate + NADP+ <=> Pyruvate + CO2 + NADPH + H+ (R00216, EC 1.1.1.40). Catalysed by malate dehydrogenase (oxaloacetate-decarboxylating)(NADP+): DO74_1718, DO74_1719, dme (DO74_867).
Step 2: Pyruvate <=> Phosphoenolpyruvate. ATP + Pyruvate + Orthophosphate <=> AMP + Phosphoenolpyruvate + Diphosphate (R00206, EC 2.7.9.1). Catalysed by pyruvate, orthophosphate dikinase: ppdK (DO74_1356).

Reductive pentose phosphate cycle (Calvin cycle) (module M00165, partly present):
Step 1: CO2 + D-Ribulose 1,5-bisphosphate <=> 3-Phospho-D-glycerate. Reaction R00024. No gene is listed for this step.
Step 2: 3-Phospho-D-glycerate <=> 3-Phospho-D-glyceroyl phosphate. ATP + 3-Phospho-D-glycerate <=> ADP + 3-Phospho-D-glyceroyl phosphate (R01512, EC 2.7.2.3). Catalysed by phosphoglycerate kinase: DO74_198.
Step 3: 3-Phospho-D-glyceroyl phosphate <=> D-Glyceraldehyde 3-phosphate. D-Glyceraldehyde 3-phosphate + Orthophosphate + NAD+ <=> 3-Phospho-D-glyceroyl phosphate + NADH + H+ (R01061, EC 1.2.1.12). Catalysed by glyceraldehyde 3-phosphate dehydrogenase (phosphorylating): gap (DO74_199).
Step 4: D-Glyceraldehyde 3-phosphate <=> Glycerone phosphate (R01015, EC 5.3.1.1). Catalysed by triosephosphate isomerase (TIM): tpiA (DO74_747).
Step 5: D-Glyceraldehyde 3-phosphate + Glycerone phosphate <=> D-Fructose 1,6-bisphosphate. D-Fructose 1,6-bisphosphate <=> Glycerone phosphate + D-Glyceraldehyde 3-phosphate (R01068, EC 4.1.2.13). Catalysed by fructose-bisphosphate aldolase, class II: fba (DO74_2775).
Step 6: D-Fructose 1,6-bisphosphate <=> D-Fructose 6-phosphate. D-Fructose 1,6-bisphosphate + H2O <=> D-Fructose 6-phosphate + Orthophosphate (R00762, EC 3.1.3.11). Catalysed by fructose-1,6-bisphosphatase I: DO74_2774; fructose-1,6-bisphosphatase II / sedoheptulose-1,7-bisphosphatase: glpX (DO74_622).
Step 7: D-Fructose 6-phosphate + D-Glyceraldehyde 3-phosphate <=> D-Erythrose 4-phosphate + D-Xylulose 5-phosphate. Reaction R01067 (tkt), as in step 8 of module M00004.
Step 8: D-Erythrose 4-phosphate + Glycerone phosphate <=> Sedoheptulose 1,7-bisphosphate. Sedoheptulose 1,7-bisphosphate <=> Glycerone phosphate + D-Erythrose 4-phosphate (R01829, EC 4.1.2.13). Catalysed by fructose-bisphosphate aldolase, class II: fba.
Step 9: From the product of step 7: D-Erythrose 4-phosphate + D-Fructose 6-phosphate <=> Sedoheptulose 7-phosphate + D-Glyceraldehyde 3-phosphate. Reaction R08575 (fsa), as in step 7 of module M00004.
Step 10: From the product of step 8: Sedoheptulose 1,7-bisphosphate <=> Sedoheptulose 7-phosphate. Sedoheptulose 1,7-bisphosphate + H2O <=> Sedoheptulose 7-phosphate + Orthophosphate (R01845, EC 3.1.3.11, 3.1.3.37). Catalysed by fructose-1,6-bisphosphatase II / sedoheptulose-1,7-bisphosphatase: glpX.
Step 11: Sedoheptulose 7-phosphate + D-Glyceraldehyde 3-phosphate <=> D-Ribose 5-phosphate + D-Xylulose 5-phosphate. Reaction R01641 (tkt), as in step 6 of module M00004.
Step 12: D-Ribose 5-phosphate <=> D-Ribulose 5-phosphate. Reaction R01056 (rpiA), as in step 5 of module M00004.
Step 13: From the product of step 11: D-Xylulose 5-phosphate <=> D-Ribulose 5-phosphate. Reaction R01529 (rpe), as in step 4 of module M00004.
Step 14: D-Ribulose 5-phosphate <=> D-Ribulose 1,5-bisphosphate. Reaction R01523. No gene is listed for this step.

Reductive citrate cycle (Arnon-Buchanan cycle) (module M00173, partly present):
Step 1: Acetyl-CoA <=> Pyruvate. Reaction R01196 or R10866. No gene is listed for this step.
Step 2: Pyruvate <=> Phosphoenolpyruvate. Reaction R00206 (ppdK), as in step 2 of module M00169.
Step 3: Phosphoenolpyruvate <=> Oxaloacetate. Reaction R00345. No gene is listed for this step.
- Alternative to steps 2-3: Pyruvate <=> Oxaloacetate. ATP + Pyruvate + HCO3- <=> ADP + Orthophosphate + Oxaloacetate (R00344, EC 6.4.1.1). Catalysed by pyruvate carboxylase: pyc (DO74_154).
Step 4: Oxaloacetate <=> (S)-Malate. (S)-Malate + NAD+ <=> Oxaloacetate + NADH + H+ (R00342, EC 1.1.1.37). Catalysed by malate dehydrogenase: mdh (DO74_18).
Step 5: (S)-Malate <=> Fumarate. (S)-Malate <=> Fumarate + H2O (R01082, EC 4.2.1.2). Catalysed by fumarate hydratase, class I: DO74_926; fumarate hydratase, class II: fumC (DO74_2263).
Step 6: Fumarate <=> Succinate. Quinone + Succinate <=> Hydroquinone + Fumarate (R02164, EC 1.3.5.1). Catalysed by succinate dehydrogenase flavoprotein subunit: sdhA (DO74_43); succinate dehydrogenase iron-sulfur subunit: DO74_44; succinate dehydrogenase cytochrome b subunit: sdhC (DO74_41); succinate dehydrogenase membrane anchor subunit: sdhD (DO74_42).
Step 7: Succinate <=> Succinyl-CoA. ATP + Succinate + CoA <=> ADP + Orthophosphate + Succinyl-CoA (R00405, EC 6.2.1.5). Catalysed by succinyl-CoA synthetase alpha subunit: sucD (DO74_20); succinyl-CoA synthetase beta subunit: sucC (DO74_19).
Step 8: Succinyl-CoA <=> 2-Oxoglutarate. Reaction R01197. No gene is listed for this step.
Step 9: 2-Oxoglutarate <=> Isocitrate. Isocitrate + NADP+ <=> 2-Oxoglutarate + CO2 + NADPH + H+ (R00267, EC 1.1.1.42). Catalysed by isocitrate dehydrogenase: DO74_691.
Step 10: Isocitrate <=> cis-Aconitate. Isocitrate <=> cis-Aconitate + H2O (R01900, EC 4.2.1.3). Catalysed by aconitate hydratase: acnA (DO74_1771).
Step 11: cis-Aconitate <=> Citrate. Citrate <=> cis-Aconitate + H2O (R01325, EC 4.2.1.3). Catalysed by aconitate hydratase: acnA.
Step 12: Citrate <=> (3S)-Citryl-CoA. Reaction R01322. No gene is listed for this step.
Step 13: (3S)-Citryl-CoA <=> Oxaloacetate + Acetyl-CoA. Reaction R00354. No gene is listed for this step.

Galacturonate degradation, bacteria, galacturonate => pyruvate + glyceraldehyde-3P (module M00631, partly present):
Step 1: D-Galacturonate <=> D-Tagaturonate (R01983, EC 5.3.1.12). Catalysed by glucuronate isomerase: uxaC (DO74_2827), DO74_2828.
Step 2: D-Tagaturonate <=> D-Altronate. Reaction R02555. No gene is listed for this step.
Step 3: D-Altronate <=> 2-Dehydro-3-deoxy-D-gluconate. Reaction R01540. No gene is listed for this step.
Step 4: 2-Dehydro-3-deoxy-D-gluconate <=> 2-Dehydro-3-deoxy-6-phospho-D-gluconate. ATP + 2-Dehydro-3-deoxy-D-gluconate <=> ADP + 2-Dehydro-3-deoxy-6-phospho-D-gluconate (R01541, EC 2.7.1.45). Catalysed by 2-dehydro-3-deoxygluconokinase: DO74_1020.
Step 5: 2-Dehydro-3-deoxy-6-phospho-D-gluconate <=> Pyruvate + D-Glyceraldehyde 3-phosphate. Reaction R05605 (eda), as in step 4 of module M00008.

Further reactions:
- Acetyl-CoA <=> Malonyl-CoA. ATP + Acetyl-CoA + HCO3- <=> ADP + Orthophosphate + Malonyl-CoA (R00742, EC 6.4.1.2). Catalysed by acetyl-CoA carboxylase, biotin carboxylase subunit: accC (DO74_974); acetyl-CoA carboxylase carboxyl transferase subunit alpha: accA (DO74_2011); acetyl-CoA carboxylase carboxyl transferase subunit beta: accD (DO74_1937); acetyl-CoA carboxylase biotin carboxyl carrier protein: accB (DO74_973).
- 3-Hydroxypropionyl-CoA <=> Propenoyl-CoA. 3-Hydroxypropionyl-CoA <=> Propenoyl-CoA + H2O (R03045, EC 4.2.1.17). Catalysed by enoyl-CoA hydratase: DO74_1861, DO74_2564; 3-hydroxyacyl-CoA dehydrogenase / enoyl-CoA hydratase / 3-hydroxybutyryl-CoA epimerase: DO74_2846.
- Propanoyl-CoA <=> (S)-Methylmalonyl-CoA. ATP + Propanoyl-CoA + HCO3- <=> ADP + Orthophosphate + (S)-Methylmalonyl-CoA (R01859, EC 6.4.1.3). Catalysed by propionyl-CoA carboxylase alpha subunit: pccA (DO74_701); propionyl-CoA carboxylase beta subunit: pccB (DO74_702).
- (S)-Methylmalonyl-CoA <=> (R)-Methylmalonyl-CoA. (R)-Methylmalonyl-CoA <=> (S)-Methylmalonyl-CoA (R02765, EC 5.1.99.1). Catalysed by methylmalonyl-CoA/ethylmalonyl-CoA epimerase: mce (DO74_1054).
- (R)-Methylmalonyl-CoA <=> Succinyl-CoA (R00833, EC 5.4.99.2). Catalysed by methylmalonyl-CoA mutase: DO74_699.
- 3-Methylfumaryl-CoA <=> (3S)-Citramalyl-CoA. 3-Methylfumaryl-CoA + H2O <=> (3S)-Citramalyl-CoA (R09282, EC 4.2.1.153). Catalysed by 3-methylfumaryl-CoA hydratase: DO74_2286.
- Crotonoyl-CoA <=> (S)-3-Hydroxybutanoyl-CoA. (S)-3-Hydroxybutanoyl-CoA <=> Crotonoyl-CoA + H2O (R03026, EC 4.2.1.17). Catalysed by enoyl-CoA hydratase: DO74_1861, DO74_2564; 3-hydroxyacyl-CoA dehydrogenase / enoyl-CoA hydratase / 3-hydroxybutyryl-CoA epimerase: DO74_2846.
- (S)-3-Hydroxybutanoyl-CoA <=> Acetoacetyl-CoA. (S)-3-Hydroxybutanoyl-CoA + NAD+ <=> Acetoacetyl-CoA + NADH + H+ (R01975, EC 1.1.1.35). Catalysed by 3-hydroxyacyl-CoA dehydrogenase / enoyl-CoA hydratase / 3-hydroxybutyryl-CoA epimerase: DO74_2846.
- Acetoacetyl-CoA <=> Acetyl-CoA. 2 Acetyl-CoA <=> CoA + Acetoacetyl-CoA (R00238, EC 2.3.1.9). Catalysed by acetyl-CoA C-acetyltransferase: phbA (DO74_162), DO74_2845, DO74_3166.
- Catechol <=> 2-Hydroxymuconate semialdehyde. Catechol + Oxygen <=> 2-Hydroxymuconate semialdehyde (R00816, EC 1.13.11.2). Catalysed by catechol 2,3-dioxygenase: DO74_1029.
- 4-Methylcatechol <=> 2-Hydroxy-5-methyl-cis,cis-muconic semialdehyde. 4-Methylcatechol + Oxygen <=> 2-Hydroxy-5-methyl-cis,cis-muconic semialdehyde (R05295, EC 1.13.11.2). Catalysed by catechol 2,3-dioxygenase: DO74_1029.
- (2S)-Ethylmalonyl-CoA <=> (2R)-Ethylmalonyl-CoA (R09979, EC 5.1.99.1). Catalysed by methylmalonyl-CoA/ethylmalonyl-CoA epimerase: mce.
- Oxaloacetate + Acetyl-CoA <=> Citrate. Citrate + CoA <=> Acetyl-CoA + H2O + Oxaloacetate (R00351, EC 2.3.3.1). Catalysed by citrate synthase: gltA (DO74_738).
- Isocitrate <=> Oxalosuccinate. Isocitrate + NADP+ <=> Oxalosuccinate + NADPH + H+ (R01899, EC 1.1.1.42). Catalysed by isocitrate dehydrogenase: DO74_691.
- Oxalosuccinate <=> 2-Oxoglutarate. Oxalosuccinate <=> 2-Oxoglutarate + CO2 (R00268, EC 1.1.1.42). Catalysed by isocitrate dehydrogenase: DO74_691.
- 2-Oxoglutarate <=> L-Glutamate. L-Glutamate + NADP+ + H2O <=> 2-Oxoglutarate + Ammonia + NADPH + H+ (R00248, EC 1.4.1.13, 1.4.1.4). Catalysed by glutamate dehydrogenase (NADP+): gdhA (DO74_1643); glutamate synthase (NADPH) large chain: DO74_2393; glutamate synthase (NADPH) small chain: gltD (DO74_2392).
- 5-Oxopentanoate <=> Glutarate. 5-Oxopentanoate + NAD+ + H2O <=> Glutarate + NADH + H+ (R02401, EC 1.2.1.20). Catalysed by succinate-semialdehyde dehydrogenase / glutarate-semialdehyde dehydrogenase: DO74_2093, DO74_2576, DO74_278.
- (S)-2-Hydroxyglutarate <=> 2-Oxoglutarate. (S)-2-Hydroxyglutarate + Quinone <=> 2-Oxoglutarate + Hydroquinone (R12217, EC 1.1.5.13). Catalysed by (S)-2-hydroxyglutarate dehydrogenase: DO74_2643.
- Glutarate <=> Glutaryl-CoA. Glutarate + Succinyl-CoA <=> Glutaryl-CoA + Succinate (R13035, EC 2.8.3.-). Catalysed by glutaryl-CoA transferase: DO74_2233.
- Glutaryl-CoA <=> Crotonoyl-CoA. Glutaryl-CoA + Electron-transferring flavoprotein <=> Crotonoyl-CoA + Reduced electron-transferring flavoprotein + CO2 (R02488, EC 1.3.8.6). Catalysed by glutaryl-CoA dehydrogenase: DO74_798.
- D-Lysine <=> 6-Amino-2-oxohexanoate (R13034). Catalysed by D-lysine oxidase: DO74_3000.
- Delta1-Piperideine-2-carboxylate <=> L-Pipecolate. L-Pipecolate + NADP+ <=> Delta1-Piperideine-2-carboxylate + NADPH + H+ (R02203, EC 1.5.1.21). Catalysed by delta1-piperideine-2-carboxylate reductase: DO74_2219.
- L-Pipecolate <=> (S)-2,3,4,5-Tetrahydropyridine-2-carboxylate. (S)-2,3,4,5-Tetrahydropyridine-2-carboxylate <=> L-Pipecolate (R08414). Catalysed by L-pipecolate oxidase: DO74_2742.
- L-2-Aminoadipate 6-semialdehyde <=> L-2-Aminoadipate (R13037). Catalysed by L-aminoadipate-semialdehyde dehydrogenase: DO74_2738.
- 2-Oxoadipate <=> (R)-2-Hydroxyglutarate. 2-Oxoadipate + Oxygen <=> (R)-2-Hydroxyglutarate + CO2 (R13011, EC 1.13.11.93). Catalysed by 2-oxoadipate dioxygenase/decarboxylase: DO74_2739.
- Glycine <=> L-Serine. 5,10-Methylenetetrahydrofolate + Glycine + H2O <=> Tetrahydrofolate + L-Serine (R00945, EC 2.1.2.1). Catalysed by glycine hydroxymethyltransferase: DO74_1107.
- Hydroxypyruvate <=> D-Glycerate. D-Glycerate + NAD+ <=> Hydroxypyruvate + NADH + H+ (R01388, EC 1.1.1.26, 1.1.1.81). Catalysed by glyoxylate reductase: DO74_1868; glyoxylate/hydroxypyruvate reductase: DO74_1855.
- D-Glycerate <=> 2-Phospho-D-glycerate. D-Glycerate + ATP <=> 2-Phospho-D-glycerate + ADP (R08572, EC 2.7.1.165). Catalysed by glycerate 2-kinase: DO74_1486.
- 2-Phospho-D-glycerate <=> Phosphoenolpyruvate. 2-Phospho-D-glycerate <=> Phosphoenolpyruvate + H2O (R00658, EC 4.2.1.11). Catalysed by enolase 1/2/3: eno (DO74_752).
- trans-Cinnamate <=> cis-3-(3-Carboxyethenyl)-3,5-cyclohexadiene-1,2-diol. trans-Cinnamate + Oxygen + NADH + H+ <=> cis-3-(3-Carboxyethenyl)-3,5-cyclohexadiene-1,2-diol + NAD+ (R06783, EC 1.14.12.19). Catalysed by 3-phenylpropionate/trans-cinnamate dioxygenase ferredoxin reductase component: thcD (DO74_2906).
- 5-Carboxy-2-pentenoyl-CoA <=> (3S)-3-Hydroxyadipyl-CoA. 5-Carboxy-2-pentenoyl-CoA + H2O <=> (3S)-3-Hydroxyadipyl-CoA (R06942, EC 4.2.1.17). Catalysed by enoyl-CoA hydratase: DO74_1861, DO74_2564; 3-hydroxyacyl-CoA dehydrogenase / enoyl-CoA hydratase / 3-hydroxybutyryl-CoA epimerase: DO74_2846.
- (3S)-3-Hydroxyadipyl-CoA <=> 3-Oxoadipyl-CoA. (3S)-3-Hydroxyadipyl-CoA + NAD+ <=> 3-Oxoadipyl-CoA + NADH + H+ (R06941, EC 1.1.1.157, 1.1.1.35). Catalysed by 3-hydroxybutyryl-CoA dehydrogenase: DO74_2070, DO74_2234, DO74_2565; 3-hydroxyacyl-CoA dehydrogenase / enoyl-CoA hydratase / 3-hydroxybutyryl-CoA epimerase: DO74_2846.
- Acetate <=> Acetyl phosphate. ATP + Acetate <=> ADP + Acetyl phosphate (R00315, EC 2.7.2.1). Catalysed by acetate kinase: ackA (DO74_2106).
- Acetate <=> Acetyl-CoA. ATP + Acetate + CoA <=> AMP + Diphosphate + Acetyl-CoA (R00235, EC 6.2.1.1). Catalysed by acetyl-CoA synthetase: acs (DO74_128), DO74_3164.
- 10-Formyltetrahydrofolate <=> 5,10-Methenyltetrahydrofolate. 5,10-Methenyltetrahydrofolate + H2O <=> 10-Formyltetrahydrofolate + H+ (R01655, EC 3.5.4.9). Catalysed by methylenetetrahydrofolate dehydrogenase (NADP+) / methenyltetrahydrofolate cyclohydrolase: DO74_2859.
- 5,10-Methenyltetrahydrofolate <=> 5,10-Methylenetetrahydrofolate. 5,10-Methylenetetrahydrofolate + NADP+ <=> 5,10-Methenyltetrahydrofolate + NADPH (R01220, EC 1.5.1.5). Catalysed by methylenetetrahydrofolate dehydrogenase (NADP+) / methenyltetrahydrofolate cyclohydrolase: DO74_2859.
- (2R)-3-Sulfolactate <=> 3-Sulfopyruvate. (2R)-3-Sulfolactate + NAD+ <=> 3-Sulfopyruvate + NADH + H+ (R07136, EC 1.1.1.37). Catalysed by malate dehydrogenase: mdh.
- L-Aspartate <=> 4-Phospho-L-aspartate. ATP + L-Aspartate <=> ADP + 4-Phospho-L-aspartate (R00480, EC 2.7.2.4). Catalysed by aspartate kinase: DO74_71.
- 4-Phospho-L-aspartate <=> L-Aspartate 4-semialdehyde. L-Aspartate 4-semialdehyde + Orthophosphate + NADP+ <=> 4-Phospho-L-aspartate + NADPH + H+ (R02291, EC 1.2.1.11). Catalysed by aspartate-semialdehyde dehydrogenase: asd (DO74_2761).
- 2-Hydroxy-5-carboxymethylmuconate semialdehyde <=> 5-Carboxymethyl-2-hydroxymuconate. 2-Hydroxy-5-carboxymethylmuconate semialdehyde + NAD+ + H2O <=> 5-Carboxymethyl-2-hydroxymuconate + NADH + H+ (R04418, EC 1.2.1.60). Catalysed by 5-carboxymethyl-2-hydroxymuconic-semialdehyde dehydrogenase: hpaE (DO74_2486).
- 5-Carboxymethyl-2-hydroxymuconate <=> 5-Carboxy-2-oxohept-3-enedioate (R04379, EC 5.3.3.10). Catalysed by 5-carboxymethyl-2-hydroxymuconate isomerase: DO74_2485.
- 3-Oxopropanoate <=> Acetyl-CoA. 3-Oxopropanoate + CoA + NAD+ <=> Acetyl-CoA + CO2 + NADH + H+ (R00705, EC 1.2.1.18, 1.2.1.27). Catalysed by malonate-semialdehyde dehydrogenase (acetylating) / methylmalonate-semialdehyde dehydrogenase: mmsA (DO74_110).
- 3-Oxopropanoate <=> Acetyl-CoA. 3-Oxopropanoate + CoA + NADP+ <=> Acetyl-CoA + CO2 + NADPH + H+ (R00706, EC 1.2.1.18). Catalysed by malonate-semialdehyde dehydrogenase (acetylating) / methylmalonate-semialdehyde dehydrogenase: mmsA.
- Oxaloacetate <=> Phosphoenolpyruvate. ATP + Oxaloacetate <=> ADP + Phosphoenolpyruvate + CO2 (R00341, EC 4.1.1.49). Catalysed by phosphoenolpyruvate carboxykinase (ATP): pckA (DO74_1951).
- 2-Oxo-2,3-dihydrofuran-5-acetate <=> 3-Oxoadipate. 2-Oxo-2,3-dihydrofuran-5-acetate + H2O <=> 3-Oxoadipate (R02991, EC 3.1.1.24). Catalysed by 3-oxoadipate enol-lactonase: pcaD (DO74_2986).
- 3-(Methylthio)propanoyl-CoA <=> 3-(Methylthio)acryloyl-CoA. 3-(Methylthio)propanoyl-CoA + Acceptor <=> 3-(Methylthio)acryloyl-CoA + Reduced acceptor (R11130, EC 1.3.99.41). Catalysed by 3-(methylsulfanyl)propanoyl-CoA dehydrogenase: DO74_1438, DO74_2844.
- Nitrate <=> Nitrite. Nitrate + Hydroquinone <=> Nitrite + Quinone + H2O (R09497, EC 1.7.5.1). Catalysed by nitrate reductase / nitrite oxidoreductase, alpha subunit: DO74_2166; nitrate reductase / nitrite oxidoreductase, beta subunit: narH; nitrate reductase gamma subunit: narI.
- Thiosulfate <=> Tetrathionate. 2 Thiosulfate + 2 Ferricytochrome c <=> Tetrathionate + 2 Ferrocytochrome c (R00029, EC 1.8.2.2). Catalysed by thiosulfate dehydrogenase: DO74_2120.
- (Z)-But-2-ene-1,2,3-tricarboxylate <=> (2S,3R)-3-Hydroxybutane-1,2,3-tricarboxylate. (2S,3R)-3-Hydroxybutane-1,2,3-tricarboxylate <=> (Z)-But-2-ene-1,2,3-tricarboxylate + H2O (R04425, EC 4.2.1.99). Catalysed by aconitate hydratase A / 2-methylisocitrate dehydratase: acnA.
- Acetaldehyde <=> Acetate. Acetaldehyde + NAD+ + H2O <=> Acetate + NADH + H+ (R00710, EC 1.2.1.3). Catalysed by aldehyde dehydrogenase (NAD+): DO74_1665, DO74_2633, aldA (DO74_2958).
- Acetaldehyde <=> Acetate. Acetaldehyde + NADP+ + H2O <=> Acetate + NADPH + H+ (R00711, EC 1.2.1.-). Catalysed by aldehyde dehydrogenase: DO74_1666.
- Glycolate <=> Glyoxylate. Glycolate + NADP+ <=> Glyoxylate + NADPH + H+ (R00465, EC 1.1.1.79). Catalysed by glyoxylate/hydroxypyruvate reductase: DO74_1855.
- Glycolate <=> Glyoxylate. Glycolate + Oxygen <=> Glyoxylate + Hydrogen peroxide (R00475, EC 1.1.3.15). Catalysed by glycolate dehydrogenase FAD-linked subunit: DO74_2275; glycolate dehydrogenase FAD-binding subunit: DO74_2274; glycolate dehydrogenase iron-sulfur subunit: DO74_2273.
- Glycolate <=> Glyoxylate. Glycolate + Acceptor <=> Glyoxylate + Reduced acceptor (R00476, EC 1.1.99.14). Catalysed by glycolate dehydrogenase FAD-linked subunit: DO74_2275; glycolate dehydrogenase FAD-binding subunit: DO74_2274; glycolate dehydrogenase iron-sulfur subunit: DO74_2273.
- Glycolate <=> Glyoxylate. Glycolate + NAD+ <=> Glyoxylate + NADH + H+ (R00717, EC 1.1.1.26). Catalysed by glyoxylate reductase: DO74_1868.
- Succinate <=> Succinyl-CoA. Succinyl-CoA + Acetate <=> Acetyl-CoA + Succinate (R10343, EC 2.8.3.18). Catalysed by succinyl-CoA:acetate CoA-transferase: DO74_828.
- (S)-Malate <=> Glyoxylate. (S)-Malate + CoA <=> Acetyl-CoA + H2O + Glyoxylate (R00472, EC 2.3.3.9). Catalysed by malate synthase: glcB (DO74_272).
- Pyruvate <=> Phosphoenolpyruvate. ATP + Pyruvate <=> ADP + Phosphoenolpyruvate (R00200, EC 2.7.1.40). Catalysed by pyruvate kinase: pyk (DO74_179).
- Pyruvate <=> Acetyl-CoA. Pyruvate + CoA + NAD+ <=> Acetyl-CoA + CO2 + NADH + H+ (R00209, EC 1.2.1.104). Catalysed by pyruvate dehydrogenase E1 component subunit alpha: pdhA (DO74_755); pyruvate dehydrogenase E1 component subunit beta: DO74_756; dihydrolipoyl dehydrogenase: lpdA (DO74_26), lpdA (DO74_3095), lpdA (DO74_758); pyruvate dehydrogenase E2 component (dihydrolipoyllysine-residue acetyltransferase): DO74_2409, DO74_757.
- Pyruvate + Succinate semialdehyde <=> 2,4-Dihydroxyhept-2-enedioate. Succinate semialdehyde + Pyruvate <=> 2,4-Dihydroxyhept-2-enedioate (R01647, EC 4.1.2.52). Catalysed by 4-hydroxy-2-oxoheptanedioate aldolase: DO74_1031, hpaI (DO74_2491).
